modelSCE_HSA (edkerk/pcSecYeastSpecies): Reactions with no subsystem (part 32 of 132)
Organism: Saccharomyces cerevisiae S288C
21267 reactions and 874 genes.

5905. r_YDR297W_subunit_degradation
   453 H2O + 453 ATP + YDR297W_subunit → 453 H+ + 453 phosphate + 22 L-glutamate + 15 L-methionine + 30 L-alanine + 12 L-glutamine + 453 ADP + 12 L-aspartate + 17 L-glycine + 11 L-arginine + 16 L-asparagine + 10 L-serine + L-cysteine + 18 L-histidine + 20 L-isoleucine + 15 L-proline + 20 L-threonine + 6 L-tryptophan + 17 L-tyrosine + 34 L-leucine + 25 L-lysine + 31 L-phenylalanine + 18 L-valine  (cytoplasm)

5906. YDR297W_COPII_TransM_ERGL1B_sec_Sec12p_Sar1p_Sec23p_Sec24p_Bet1p_Bos1p_complex Pre budding complex forming for soluble proteins (YDR297W_COPII_TransM_ERGL1B_sec_Sec12p_Sar1p_Sec23p_Sec24p_Bet1p_Bos1p_complex)
   H2O + GTP + YDR297W → H+ + phosphate + GDP + YDR297W_COP_coated  (endoplasmic reticulum)

5907. YDR297W Mature (YDR297W_Mature)
   YDR297W → YDR297W_mature  (Golgi)

5908. YDR298C folding into m (YDR298C_folding_m)
   YDR298C_peptide → YDR298C_folding  (mitochondrion)

5909. YDR298C Misfolding (YDR298C_misfold_m)
   YDR298C_folding → YDR298C_misfolding  (mitochondrion)

5910. YDR298C Misfolding (YDR298C_degradation_misfolding_m)
   YDR298C_misfolding → YDR298C_subunit  (mitochondrion)

5911. YDR302W ERAD misfold sec Kar2p complex (YDR302W_misfold_ERAD_sec_Kar2p_complex)
   6 H2O + 6 ATP + YDR302W → 6 H+ + 6 phosphate + 6 ADP + YDR302W_misf  (endoplasmic reticulum)

5912. YDR302W_ERAD2B
   YDR302W_misf → YDR302W_misf_G1  (endoplasmic reticulum)

5913. YDR302W_ER no real function3 (YDR302W_ERAD3B)
   YDR302W_misf_G1 → YDR302W_misf_G2  (endoplasmic reticulum)

5914. YDR302W_ER no real function4 (YDR302W_ERAD4B)
   YDR302W_misf_G2 → YDR302W_misf_G3  (endoplasmic reticulum)

5915. YDR302W_GPImisfoldII (YDR302W_ERAD5B)
   YDR302W_misf_G3 → YDR302W_misf_G4  (endoplasmic reticulum)

5916. YDR302W sec Cue1p Ubc6p Ubc7p Hrd1p Hrd3p Der1p complex (YDR302W_ERADM_sec_Cue1p_Ubc6p_Ubc7p_Hrd1p_Hrd3p_Der1p_complex)
   YDR302W_misf_G4 → YDR302W_misf_G5  (endoplasmic reticulum)

5917. YDR302W_ERADM2_sec_Cue1p_Ubc6p_Ubc7p_Doa10p_complex
   YDR302W_misf_G4 → YDR302W_misf_G5  (endoplasmic reticulum)

5918. YDR302W_cycle_accumulation
   YDR302W_misf → YDR302W_misf2  (endoplasmic reticulum)

5919. YDR302W cycle accumulation sec acc kar2p complex (YDR302W_cycle_accumulation_sec_acc_Kar2p_complex)
   60 H2O + 60 ATP + YDR302W_misf2 → 60 H+ + 60 phosphate + 60 ADP + YDR302W_misfolding_acc  (endoplasmic reticulum)

5920. YDR302W ERAD sec Dsk2p Rad23p Uba1p complex (YDR302W_ERAD7C_sec_Dsk2p_Rad23p_Uba1p_complex)
   YDR302W_misf_G6 → YDR302W_misfolding  (cytoplasm)

5921. YDR302W_degradation_misfolding_c
   YDR302W_misfolding → YDR302W_subunit  (cytoplasm)

5922. r_YDR302W_subunit_degradation
   284 H2O + 284 ATP + YDR302W_subunit → 284 H+ + 284 phosphate + 2 L-glutamate + 5 L-methionine + 9 L-alanine + 4 L-glutamine + 284 ADP + 9 L-aspartate + 11 L-glycine + 6 L-arginine + 9 L-asparagine + 10 L-serine + 4 L-cysteine + 4 L-histidine + 15 L-isoleucine + 12 L-proline + 18 L-threonine + 7 L-tryptophan + 14 L-tyrosine + 28 L-leucine + 15 L-lysine + 15 L-phenylalanine + 23 L-valine  (cytoplasm)

5923. YDR302W_COPII_TransM_ERGL1B_sec_Sec12p_Sar1p_Sec23p_Sec24p_Bet1p_Bos1p_complex Pre budding complex forming for soluble proteins (YDR302W_COPII_TransM_ERGL1B_sec_Sec12p_Sar1p_Sec23p_Sec24p_Bet1p_Bos1p_complex)
   H2O + GTP + YDR302W → H+ + phosphate + GDP + YDR302W_COP_coated  (endoplasmic reticulum)

5924. YDR302W Mature (YDR302W_Mature)
   YDR302W → YDR302W_mature  (Golgi)

5925. YDR315C folding into n (YDR315C_folding_n)
   YDR315C_peptide → YDR315C_folding  (nucleus)

5926. YDR315C Misfolding (YDR315C_misfold_n)
   YDR315C_folding → YDR315C_misfolding  (nucleus)

5927. YDR315C Misfolding (YDR315C_degradation_misfolding_n)
   YDR315C_misfolding → YDR315C_subunit  (nucleus)

5928. YDR322C_A folding into m (YDR322C_A_folding_m)
   YDR322C_A_peptide → YDR322C_A_folding  (mitochondrion)

5929. YDR322C_A Misfolding (YDR322C_A_misfold_m)
   YDR322C_A_folding → YDR322C_A_misfolding  (mitochondrion)

5930. YDR322C_A Misfolding (YDR322C_A_degradation_misfolding_m)
   YDR322C_A_misfolding → YDR322C_A_subunit  (mitochondrion)

5931. YDR342C_degradation_misfolding_c
   YDR342C_misfolding → YDR342C_subunit  (cytoplasm)

5932. r_YDR342C_subunit_degradation
   741 H2O + 741 ATP + YDR342C_subunit → 741 H+ + 741 phosphate + 29 L-glutamate + 21 L-methionine + 45 L-alanine + 13 L-glutamine + 741 ADP + 15 L-aspartate + 53 L-glycine + 20 L-arginine + 18 L-asparagine + 44 L-serine + 11 L-cysteine + 6 L-histidine + 47 L-isoleucine + 22 L-proline + 33 L-threonine + 13 L-tryptophan + 25 L-tyrosine + 41 L-leucine + 26 L-lysine + 35 L-phenylalanine + 54 L-valine  (cytoplasm)

5933. YDR342C M8 GLNG Golgi N linked glycosylation I sec Och1p complex (YDR342C_GLNG_Golgi_N_linked_glycosylation_I_sec_Och1p_complex)
   2 GDP-alpha-D-mannose + YDR342C_M8 → 2 GDP + YDR342C_M8_GNG_G1  (Golgi)

5934. YDR342C M8 GLNG Golgi N linked glycosylation II sec MPOLI complex (YDR342C_GLNG_Golgi_N_linked_glycosylation_II_sec_MPOLI_complex)
   18 GDP-alpha-D-mannose + YDR342C_M8_GNG_G1 → 18 GDP + YDR342C_M8_GNG_G2  (Golgi)

5935. YDR342C M8 GLNG Golgi N linked glycosylation III sec MPoLII complex (YDR342C_GLNG_Golgi_N_linked_glycosylation_III_sec_MPoLII_complex)
   60 GDP-alpha-D-mannose + YDR342C_M8_GNG_G2 → 60 GDP + YDR342C_M8_GNG_G3  (Golgi)

5936. YDR342C M8 GLNG Golgi N linked glycosylation II sec Mnn1p Mnn2p Mnn5p complex (YDR342C_GLNG_Golgi_N_linked_glycosylation_II_sec_Mnn1p_Mnn2p_Mnn5p_complex)
   2 GDP-alpha-D-mannose + YDR342C_M8_GNG_G3 → 2 GDP + YDR342C_M8_GNG_G4  (Golgi)

5937. YDR342C_M8_GNG_G4 Mature (YDR342C_Mature)
   YDR342C_M8_GNG_G4 → YDR342C_M8_GNG_G4_mature  (Golgi)

5938. YDR343C_degradation_misfolding_c
   YDR343C_misfolding → YDR343C_subunit  (cytoplasm)

5939. r_YDR343C_subunit_degradation
   741 H2O + 741 ATP + YDR343C_subunit → 741 H+ + 741 phosphate + 29 L-glutamate + 21 L-methionine + 46 L-alanine + 13 L-glutamine + 741 ADP + 15 L-aspartate + 53 L-glycine + 20 L-arginine + 18 L-asparagine + 44 L-serine + 11 L-cysteine + 6 L-histidine + 47 L-isoleucine + 22 L-proline + 32 L-threonine + 13 L-tryptophan + 25 L-tyrosine + 41 L-leucine + 26 L-lysine + 35 L-phenylalanine + 54 L-valine  (cytoplasm)

5940. YDR343C M8 GLNG Golgi N linked glycosylation I sec Och1p complex (YDR343C_GLNG_Golgi_N_linked_glycosylation_I_sec_Och1p_complex)
   2 GDP-alpha-D-mannose + YDR343C_M8 → 2 GDP + YDR343C_M8_GNG_G1  (Golgi)

5941. YDR343C M8 GLNG Golgi N linked glycosylation II sec MPOLI complex (YDR343C_GLNG_Golgi_N_linked_glycosylation_II_sec_MPOLI_complex)
   18 GDP-alpha-D-mannose + YDR343C_M8_GNG_G1 → 18 GDP + YDR343C_M8_GNG_G2  (Golgi)

5942. YDR343C M8 GLNG Golgi N linked glycosylation III sec MPoLII complex (YDR343C_GLNG_Golgi_N_linked_glycosylation_III_sec_MPoLII_complex)
   60 GDP-alpha-D-mannose + YDR343C_M8_GNG_G2 → 60 GDP + YDR343C_M8_GNG_G3  (Golgi)

5943. YDR343C M8 GLNG Golgi N linked glycosylation II sec Mnn1p Mnn2p Mnn5p complex (YDR343C_GLNG_Golgi_N_linked_glycosylation_II_sec_Mnn1p_Mnn2p_Mnn5p_complex)
   2 GDP-alpha-D-mannose + YDR343C_M8_GNG_G3 → 2 GDP + YDR343C_M8_GNG_G4  (Golgi)

5944. YDR343C_M8_GNG_G4 Mature (YDR343C_Mature)
   YDR343C_M8_GNG_G4 → YDR343C_M8_GNG_G4_mature  (Golgi)

5945. YDR345C_degradation_misfolding_c
   YDR345C_misfolding → YDR345C_subunit  (cytoplasm)

5946. r_YDR345C_subunit_degradation
   737 H2O + 737 ATP + YDR345C_subunit → 737 H+ + 737 phosphate + 22 L-glutamate + 26 L-methionine + 42 L-alanine + 18 L-glutamine + 737 ADP + 19 L-aspartate + 57 L-glycine + 17 L-arginine + 24 L-asparagine + 41 L-serine + 15 L-cysteine + 3 L-histidine + 41 L-isoleucine + 21 L-proline + 31 L-threonine + 11 L-tryptophan + 28 L-tyrosine + 36 L-leucine + 24 L-lysine + 43 L-phenylalanine + 49 L-valine  (cytoplasm)

5947. YDR345C M8 GLNG Golgi N linked glycosylation I sec Och1p complex (YDR345C_GLNG_Golgi_N_linked_glycosylation_I_sec_Och1p_complex)
   2 GDP-alpha-D-mannose + YDR345C_M8 → 2 GDP + YDR345C_M8_GNG_G1  (Golgi)

5948. YDR345C M8 GLNG Golgi N linked glycosylation II sec MPOLI complex (YDR345C_GLNG_Golgi_N_linked_glycosylation_II_sec_MPOLI_complex)
   18 GDP-alpha-D-mannose + YDR345C_M8_GNG_G1 → 18 GDP + YDR345C_M8_GNG_G2  (Golgi)

5949. YDR345C M8 GLNG Golgi N linked glycosylation III sec MPoLII complex (YDR345C_GLNG_Golgi_N_linked_glycosylation_III_sec_MPoLII_complex)
   60 GDP-alpha-D-mannose + YDR345C_M8_GNG_G2 → 60 GDP + YDR345C_M8_GNG_G3  (Golgi)

5950. YDR345C M8 GLNG Golgi N linked glycosylation II sec Mnn1p Mnn2p Mnn5p complex (YDR345C_GLNG_Golgi_N_linked_glycosylation_II_sec_Mnn1p_Mnn2p_Mnn5p_complex)
   2 GDP-alpha-D-mannose + YDR345C_M8_GNG_G3 → 2 GDP + YDR345C_M8_GNG_G4  (Golgi)

5951. YDR345C_M8_GNG_G4 Mature (YDR345C_Mature)
   YDR345C_M8_GNG_G4 → YDR345C_M8_GNG_G4_mature  (Golgi)

5952. YDR352W ERAD misfold sec Kar2p complex (YDR352W_misfold_ERAD_sec_Kar2p_complex)
   8 H2O + 8 ATP + YDR352W → 8 H+ + 8 phosphate + 8 ADP + YDR352W_misf  (endoplasmic reticulum)

5953. YDR352W_ERAD2B
   YDR352W_misf → YDR352W_misf_G1  (endoplasmic reticulum)

5954. YDR352W_ER no real function3 (YDR352W_ERAD3B)
   YDR352W_misf_G1 → YDR352W_misf_G2  (endoplasmic reticulum)

5955. YDR352W_ER no real function4 (YDR352W_ERAD4B)
   YDR352W_misf_G2 → YDR352W_misf_G3  (endoplasmic reticulum)

5956. YDR352W_GPImisfoldII (YDR352W_ERAD5B)
   YDR352W_misf_G3 → YDR352W_misf_G4  (endoplasmic reticulum)

5957. YDR352W_Survaliancecplx formation of misfoled protein_Yos9p_Hrd3p_Hrd1p_Usa1p_Der1p (YDR352W_ERADL_sec_Cue1p_Ubc6p_Ubc7p_Yos9p_Hrd1p_Hrd3p_Der1p_Usa1p_complex)
   YDR352W_misf_G4 → YDR352W_misf_G5  (endoplasmic reticulum)

5958. YDR352W_cycle_accumulation
   YDR352W_misf → YDR352W_misf2  (endoplasmic reticulum)

5959. YDR352W cycle accumulation sec acc kar2p complex (YDR352W_cycle_accumulation_sec_acc_Kar2p_complex)
   80 H2O + 80 ATP + YDR352W_misf2 → 80 H+ + 80 phosphate + 80 ADP + YDR352W_misfolding_acc  (endoplasmic reticulum)

5960. YDR352W ERAD sec Dsk2p Rad23p Uba1p complex (YDR352W_ERAD7C_sec_Dsk2p_Rad23p_Uba1p_complex)
   YDR352W_misf_G6 → YDR352W_misfolding  (cytoplasm)

5961. YDR352W_degradation_misfolding_c
   YDR352W_misfolding → YDR352W_subunit  (cytoplasm)

5962. r_YDR352W_subunit_degradation
   384 H2O + 384 ATP + YDR352W_subunit → 384 H+ + 384 phosphate + 19 L-glutamate + 3 L-methionine + 20 L-alanine + 14 L-glutamine + 384 ADP + 11 L-aspartate + 21 L-glycine + 13 L-arginine + 12 L-asparagine + 28 L-serine + 4 L-cysteine + 3 L-histidine + 22 L-isoleucine + 13 L-proline + 21 L-threonine + 2 L-tryptophan + 17 L-tyrosine + 40 L-leucine + 8 L-lysine + 15 L-phenylalanine + 11 L-valine  (cytoplasm)

5963. YDR352W_COPII_TransM_ERGL1B_sec_Sec12p_Sar1p_Sec23p_Sec24p_Bet1p_Bos1p_complex Pre budding complex forming for soluble proteins (YDR352W_COPII_TransM_ERGL1B_sec_Sec12p_Sar1p_Sec23p_Sec24p_Bet1p_Bos1p_complex)
   H2O + GTP + YDR352W → H+ + phosphate + GDP + YDR352W_COP_coated  (endoplasmic reticulum)

5964. YDR352W Mature (YDR352W_Mature)
   YDR352W → YDR352W_mature  (Golgi)

5965. YDR353W_DSB_PDI_BIP_NEFS_complex Formation of folding complex with Kar2ATP and disulfide bond formation (YDR353W_DSB_sec_BIP_NEFS_complex)
   8 H2O + 8 ATP + YDR353W → 8 H+ + 8 phosphate + 8 ADP + YDR353W_Kar2ATPcplx  (endoplasmic reticulum)

5966. YDR353W DSB ERAD sec Dsk2p Rad23p Uba1p complex (YDR353W_ERAD7C_sec_Dsk2p_Rad23p_Uba1p_complex)
   YDR353W_DSB_misf_G6 → YDR353W_misfolding  (cytoplasm)

5967. YDR353W_degradation_misfolding_c
   YDR353W_misfolding → YDR353W_subunit  (cytoplasm)

5968. r_YDR353W_subunit_degradation
   414 H2O + 414 ATP + YDR353W_subunit → 414 H+ + 414 phosphate + 24 L-glutamate + 10 L-methionine + 36 L-alanine + 8 L-glutamine + 414 ADP + 15 L-aspartate + 29 L-glycine + 10 L-arginine + 10 L-asparagine + 19 L-serine + 4 L-cysteine + 5 L-histidine + 22 L-isoleucine + 13 L-proline + 28 L-threonine + 2 L-tryptophan + 9 L-tyrosine + 24 L-leucine + 24 L-lysine + 11 L-phenylalanine + 17 L-valine  (cytoplasm)

5969. YDR353W_DSB Mature (YDR353W_Mature)
   YDR353W_DSB → YDR353W_DSB_mature  (Golgi)

5970. YDR354W folding into n (YDR354W_folding_n)
   YDR354W_peptide → YDR354W_folding  (nucleus)

5971. YDR354W Misfolding (YDR354W_misfold_n)
   YDR354W_folding → YDR354W_misfolding  (nucleus)

5972. YDR354W Misfolding (YDR354W_degradation_misfolding_n)
   YDR354W_misfolding → YDR354W_subunit  (nucleus)

5973. YDR367W ERAD misfold sec Kar2p complex (YDR367W_misfold_ERAD_sec_Kar2p_complex)
   6 H2O + 6 ATP + YDR367W → 6 H+ + 6 phosphate + 6 ADP + YDR367W_misf  (endoplasmic reticulum)

5974. YDR367W_ERAD2B
   YDR367W_misf → YDR367W_misf_G1  (endoplasmic reticulum)

5975. YDR367W_ER no real function3 (YDR367W_ERAD3B)
   YDR367W_misf_G1 → YDR367W_misf_G2  (endoplasmic reticulum)

5976. YDR367W_ER no real function4 (YDR367W_ERAD4B)
   YDR367W_misf_G2 → YDR367W_misf_G3  (endoplasmic reticulum)

5977. YDR367W_GPImisfoldII (YDR367W_ERAD5B)
   YDR367W_misf_G3 → YDR367W_misf_G4  (endoplasmic reticulum)

5978. YDR367W_Survaliancecplx formation of misfoled protein_Yos9p_Hrd3p_Hrd1p_Usa1p_Der1p (YDR367W_ERADL_sec_Cue1p_Ubc6p_Ubc7p_Yos9p_Hrd1p_Hrd3p_Der1p_Usa1p_complex)
   YDR367W_misf_G4 → YDR367W_misf_G5  (endoplasmic reticulum)

5979. YDR367W_cycle_accumulation
   YDR367W_misf → YDR367W_misf2  (endoplasmic reticulum)

5980. YDR367W cycle accumulation sec acc kar2p complex (YDR367W_cycle_accumulation_sec_acc_Kar2p_complex)
   60 H2O + 60 ATP + YDR367W_misf2 → 60 H+ + 60 phosphate + 60 ADP + YDR367W_misfolding_acc  (endoplasmic reticulum)

5981. YDR367W ERAD sec Dsk2p Rad23p Uba1p complex (YDR367W_ERAD7C_sec_Dsk2p_Rad23p_Uba1p_complex)
   YDR367W_misf_G6 → YDR367W_misfolding  (cytoplasm)

5982. YDR367W_degradation_misfolding_c
   YDR367W_misfolding → YDR367W_subunit  (cytoplasm)

5983. r_YDR367W_subunit_degradation
   260 H2O + 260 ATP + YDR367W_subunit → 260 H+ + 260 phosphate + 8 L-glutamate + 3 L-methionine + 8 L-alanine + 9 L-glutamine + 260 ADP + 8 L-aspartate + 9 L-glycine + 4 L-arginine + 10 L-asparagine + 14 L-serine + 5 L-cysteine + 4 L-histidine + 19 L-isoleucine + 5 L-proline + 16 L-threonine + 6 L-tryptophan + 9 L-tyrosine + 28 L-leucine + 12 L-lysine + 14 L-phenylalanine + 10 L-valine  (cytoplasm)

5984. YDR367W_COPII_TransM_ERGL1B_sec_Sec12p_Sar1p_Sec23p_Sec24p_Bet1p_Bos1p_complex Pre budding complex forming for soluble proteins (YDR367W_COPII_TransM_ERGL1B_sec_Sec12p_Sar1p_Sec23p_Sec24p_Bet1p_Bos1p_complex)
   H2O + GTP + YDR367W → H+ + phosphate + GDP + YDR367W_COP_coated  (endoplasmic reticulum)

5985. YDR367W Mature (YDR367W_Mature)
   YDR367W → YDR367W_mature  (Golgi)

5986. YDR371W_degradation_misfolding_c
   YDR371W_misfolding → YDR371W_subunit  (cytoplasm)

5987. r_YDR371W_subunit_degradation
   620 H2O + 620 ATP + YDR371W_subunit → 620 H+ + 620 phosphate + 27 L-glutamate + 10 L-methionine + 15 L-alanine + 12 L-glutamine + 620 ADP + 30 L-aspartate + 34 L-glycine + 17 L-arginine + 41 L-asparagine + 42 L-serine + 4 L-cysteine + 13 L-histidine + 34 L-isoleucine + 16 L-proline + 17 L-threonine + 9 L-tryptophan + 28 L-tyrosine + 35 L-leucine + 42 L-lysine + 32 L-phenylalanine + 20 L-valine  (cytoplasm)

5988. YDR371W M8 GLNG Golgi N linked glycosylation I sec Och1p complex (YDR371W_GLNG_Golgi_N_linked_glycosylation_I_sec_Och1p_complex)
   4 GDP-alpha-D-mannose + YDR371W_M8 → 4 GDP + YDR371W_M8_GNG_G1  (Golgi)

5989. YDR371W M8 GLNG Golgi N linked glycosylation II sec MPOLI complex (YDR371W_GLNG_Golgi_N_linked_glycosylation_II_sec_MPOLI_complex)
   36 GDP-alpha-D-mannose + YDR371W_M8_GNG_G1 → 36 GDP + YDR371W_M8_GNG_G2  (Golgi)

5990. YDR371W M8 GLNG Golgi N linked glycosylation III sec MPoLII complex (YDR371W_GLNG_Golgi_N_linked_glycosylation_III_sec_MPoLII_complex)
   120 GDP-alpha-D-mannose + YDR371W_M8_GNG_G2 → 120 GDP + YDR371W_M8_GNG_G3  (Golgi)

5991. YDR371W M8 GLNG Golgi N linked glycosylation II sec Mnn1p Mnn2p Mnn5p complex (YDR371W_GLNG_Golgi_N_linked_glycosylation_II_sec_Mnn1p_Mnn2p_Mnn5p_complex)
   4 GDP-alpha-D-mannose + YDR371W_M8_GNG_G3 → 4 GDP + YDR371W_M8_GNG_G4  (Golgi)

5992. YDR371W_M8_GNG_G4 Mature (YDR371W_Mature)
   YDR371W_M8_GNG_G4 → YDR371W_M8_GNG_G4_mature  (Golgi)

5993. YDR373W ERAD misfold sec Kar2p complex (YDR373W_misfold_ERAD_sec_Kar2p_complex)
   5 H2O + 5 ATP + YDR373W → 5 H+ + 5 phosphate + 5 ADP + YDR373W_misf  (endoplasmic reticulum)

5994. YDR373W_ERAD2B
   YDR373W_misf → YDR373W_misf_G1  (endoplasmic reticulum)

5995. YDR373W_ER no real function3 (YDR373W_ERAD3B)
   YDR373W_misf_G1 → YDR373W_misf_G2  (endoplasmic reticulum)

5996. YDR373W_ER no real function4 (YDR373W_ERAD4B)
   YDR373W_misf_G2 → YDR373W_misf_G3  (endoplasmic reticulum)

5997. YDR373W_GPImisfoldII (YDR373W_ERAD5B)
   YDR373W_misf_G3 → YDR373W_misf_G4  (endoplasmic reticulum)

5998. YDR373W_Survaliancecplx formation of misfoled protein_Yos9p_Hrd3p_Hrd1p_Usa1p_Der1p (YDR373W_ERADL_sec_Cue1p_Ubc6p_Ubc7p_Yos9p_Hrd1p_Hrd3p_Der1p_Usa1p_complex)
   YDR373W_misf_G4 → YDR373W_misf_G5  (endoplasmic reticulum)

5999. YDR373W_cycle_accumulation
   YDR373W_misf → YDR373W_misf2  (endoplasmic reticulum)

6000. YDR373W cycle accumulation sec acc kar2p complex (YDR373W_cycle_accumulation_sec_acc_Kar2p_complex)
   50 H2O + 50 ATP + YDR373W_misf2 → 50 H+ + 50 phosphate + 50 ADP + YDR373W_misfolding_acc  (endoplasmic reticulum)

6001. YDR373W ERAD sec Dsk2p Rad23p Uba1p complex (YDR373W_ERAD7C_sec_Dsk2p_Rad23p_Uba1p_complex)
   YDR373W_misf_G6 → YDR373W_misfolding  (cytoplasm)

6002. YDR373W_degradation_misfolding_c
   YDR373W_misfolding → YDR373W_subunit  (cytoplasm)

6003. r_YDR373W_subunit_degradation
   247 H2O + 247 ATP + YDR373W_subunit → 247 H+ + 247 phosphate + 15 L-glutamate + 8 L-methionine + 7 L-alanine + 5 L-glutamine + 247 ADP + 17 L-aspartate + 12 L-glycine + 7 L-arginine + 7 L-asparagine + 12 L-serine + 2 L-cysteine + 4 L-histidine + 11 L-isoleucine + 5 L-proline + 13 L-threonine + 2 L-tryptophan + 7 L-tyrosine + 18 L-leucine + 15 L-lysine + 16 L-phenylalanine + 8 L-valine  (cytoplasm)

6004. YDR373W_s_COPII_normal_ERGL1A_sec_Sec12p_Sar1p_Sec23p_Sec24p_Erv29p_Bet1p_Bos1p_complex Pre budding complex forming for soluble proteins (YDR373W_COPII_normal_ERGL1A_sec_Sec12p_Sar1p_Sec23p_Sec24p_Erv29p_Bet1p_Bos1p_complex)
   H2O + GTP + YDR373W → H+ + phosphate + GDP + YDR373W_COP_coated  (endoplasmic reticulum)

6005. YDR373W Mature (YDR373W_Mature)
   YDR373W → YDR373W_mature  (Golgi)

6006. YDR376W folding into m (YDR376W_folding_m)
   YDR376W_peptide → YDR376W_folding  (mitochondrion)

6007. YDR376W Misfolding (YDR376W_misfold_m)
   YDR376W_folding → YDR376W_misfolding  (mitochondrion)

6008. YDR376W Misfolding (YDR376W_degradation_misfolding_m)
   YDR376W_misfolding → YDR376W_subunit  (mitochondrion)

6009. YDR377W folding into m (YDR377W_folding_m)
   YDR377W_peptide → YDR377W_folding  (mitochondrion)

6010. YDR377W Misfolding (YDR377W_misfold_m)
   YDR377W_folding → YDR377W_misfolding  (mitochondrion)

6011. YDR377W Misfolding (YDR377W_degradation_misfolding_m)
   YDR377W_misfolding → YDR377W_subunit  (mitochondrion)

6012. YDR384C ERAD misfold sec Kar2p complex (YDR384C_misfold_ERAD_sec_Kar2p_complex)
   7 H2O + 7 ATP + YDR384C → 7 H+ + 7 phosphate + 7 ADP + YDR384C_misf  (endoplasmic reticulum)

6013. YDR384C_ERAD2B
   YDR384C_misf → YDR384C_misf_G1  (endoplasmic reticulum)

6014. YDR384C_ER no real function3 (YDR384C_ERAD3B)
   YDR384C_misf_G1 → YDR384C_misf_G2  (endoplasmic reticulum)

6015. YDR384C_ER no real function4 (YDR384C_ERAD4B)
   YDR384C_misf_G2 → YDR384C_misf_G3  (endoplasmic reticulum)

6016. YDR384C_GPImisfoldII (YDR384C_ERAD5B)
   YDR384C_misf_G3 → YDR384C_misf_G4  (endoplasmic reticulum)

6017. YDR384C_Survaliancecplx formation of misfoled protein_Yos9p_Hrd3p_Hrd1p_Usa1p_Der1p (YDR384C_ERADL_sec_Cue1p_Ubc6p_Ubc7p_Yos9p_Hrd1p_Hrd3p_Der1p_Usa1p_complex)
   YDR384C_misf_G4 → YDR384C_misf_G5  (endoplasmic reticulum)

6018. YDR384C_cycle_accumulation
   YDR384C_misf → YDR384C_misf2  (endoplasmic reticulum)

6019. YDR384C cycle accumulation sec acc kar2p complex (YDR384C_cycle_accumulation_sec_acc_Kar2p_complex)
   70 H2O + 70 ATP + YDR384C_misf2 → 70 H+ + 70 phosphate + 70 ADP + YDR384C_misfolding_acc  (endoplasmic reticulum)

6020. YDR384C ERAD sec Dsk2p Rad23p Uba1p complex (YDR384C_ERAD7C_sec_Dsk2p_Rad23p_Uba1p_complex)
   YDR384C_misf_G6 → YDR384C_misfolding  (cytoplasm)

6021. YDR384C_degradation_misfolding_c
   YDR384C_misfolding → YDR384C_subunit  (cytoplasm)

6022. r_YDR384C_subunit_degradation
   357 H2O + 357 ATP + YDR384C_subunit → 357 H+ + 357 phosphate + 7 L-glutamate + 9 L-methionine + 16 L-alanine + 6 L-glutamine + 357 ADP + 13 L-aspartate + 28 L-glycine + 7 L-arginine + 16 L-asparagine + 25 L-serine + 9 L-cysteine + 2 L-histidine + 13 L-isoleucine + 10 L-proline + 21 L-threonine + 5 L-tryptophan + 11 L-tyrosine + 38 L-leucine + 5 L-lysine + 22 L-phenylalanine + 13 L-valine  (cytoplasm)

6023. YDR384C_COPII_TransM_ERGL1B_sec_Sec12p_Sar1p_Sec23p_Sec24p_Bet1p_Bos1p_complex Pre budding complex forming for soluble proteins (YDR384C_COPII_TransM_ERGL1B_sec_Sec12p_Sar1p_Sec23p_Sec24p_Bet1p_Bos1p_complex)
   H2O + GTP + YDR384C → H+ + phosphate + GDP + YDR384C_COP_coated  (endoplasmic reticulum)

6024. YDR384C Mature (YDR384C_Mature)
   YDR384C → YDR384C_mature  (Golgi)

6025. YDR387C ERAD misfold sec Kar2p complex (YDR387C_misfold_ERAD_sec_Kar2p_complex)
   14 H2O + 14 ATP + YDR387C → 14 H+ + 14 phosphate + 14 ADP + YDR387C_misf  (endoplasmic reticulum)

6026. YDR387C_ERAD2B
   YDR387C_misf → YDR387C_misf_G1  (endoplasmic reticulum)

6027. YDR387C_ER no real function3 (YDR387C_ERAD3B)
   YDR387C_misf_G1 → YDR387C_misf_G2  (endoplasmic reticulum)

6028. YDR387C_ER no real function4 (YDR387C_ERAD4B)
   YDR387C_misf_G2 → YDR387C_misf_G3  (endoplasmic reticulum)

6029. YDR387C_GPImisfoldII (YDR387C_ERAD5B)
   YDR387C_misf_G3 → YDR387C_misf_G4  (endoplasmic reticulum)

6030. YDR387C_Survaliancecplx formation of misfoled protein_Yos9p_Hrd3p_Hrd1p_Usa1p_Der1p (YDR387C_ERADL_sec_Cue1p_Ubc6p_Ubc7p_Yos9p_Hrd1p_Hrd3p_Der1p_Usa1p_complex)
   YDR387C_misf_G4 → YDR387C_misf_G5  (endoplasmic reticulum)

6031. YDR387C_cycle_accumulation
   YDR387C_misf → YDR387C_misf2  (endoplasmic reticulum)

6032. YDR387C cycle accumulation sec acc kar2p complex (YDR387C_cycle_accumulation_sec_acc_Kar2p_complex)
   140 H2O + 140 ATP + YDR387C_misf2 → 140 H+ + 140 phosphate + 140 ADP + YDR387C_misfolding_acc  (endoplasmic reticulum)

6033. YDR387C ERAD sec Dsk2p Rad23p Uba1p complex (YDR387C_ERAD7C_sec_Dsk2p_Rad23p_Uba1p_complex)
   YDR387C_misf_G6 → YDR387C_misfolding  (cytoplasm)

6034. YDR387C_degradation_misfolding_c
   YDR387C_misfolding → YDR387C_subunit  (cytoplasm)

6035. r_YDR387C_subunit_degradation
   721 H2O + 721 ATP + YDR387C_subunit → 721 H+ + 721 phosphate + 18 L-glutamate + 18 L-methionine + 40 L-alanine + 11 L-glutamine + 721 ADP + 20 L-aspartate + 32 L-glycine + 27 L-arginine + 21 L-asparagine + 59 L-serine + 10 L-cysteine + 5 L-histidine + 53 L-isoleucine + 21 L-proline + 39 L-threonine + 6 L-tryptophan + 23 L-tyrosine + 68 L-leucine + 15 L-lysine + 35 L-phenylalanine + 35 L-valine  (cytoplasm)

6036. YDR387C_COPII_TransM_ERGL1B_sec_Sec12p_Sar1p_Sec23p_Sec24p_Bet1p_Bos1p_complex Pre budding complex forming for soluble proteins (YDR387C_COPII_TransM_ERGL1B_sec_Sec12p_Sar1p_Sec23p_Sec24p_Bet1p_Bos1p_complex)
   H2O + GTP + YDR387C → H+ + phosphate + GDP + YDR387C_COP_coated  (endoplasmic reticulum)

6037. YDR387C Mature (YDR387C_Mature)
   YDR387C → YDR387C_mature  (Golgi)

6038. YDR408C folding into n (YDR408C_folding_n)
   YDR408C_peptide → YDR408C_folding  (nucleus)

6039. YDR408C Misfolding (YDR408C_misfold_n)
   YDR408C_folding → YDR408C_misfolding  (nucleus)

6040. YDR408C Misfolding (YDR408C_degradation_misfolding_n)
   YDR408C_misfolding → YDR408C_subunit  (nucleus)

6041. YDR437W_GPI_the luminal part of the protein is attached to a GPI anchor via a phosphoethanolaminethe luminal part of the protein is attached to a GPI anchor via a phosphoethanolamine_GPIR_complex (YDR437W_GPIRI_sec_GPIR_complex)
   6-O-2-O-((2-aminoethyl)phosphoryl)-alpha-D-mannosyl-(1-2)-{alpha-D-mannosyl-2-O-((2-aminoethyl)phosphoryl)-(1-2)-alpha-D-mannosyl-(1-6)-2-O-((2-aminoethyl)phosphoryl)-alpha-D-mannosyl-(1-4)-alpha-D-glucosaminyl}-O-acyl-1-phosphatidyl-1D-myo-inositol + YDR437W → H2O + YDR437W_GPI_G1  (endoplasmic reticulum)

6042. YDR437W_GPI_removal of the unsaturated acyl chain at the sn-2 position of diacylglycerol to form lyso-GPI_Per1p (YDR437W_GPIRIII_sec_Per1p_complex)
   H2O + YDR437W_GPI_G2 → oleate + YDR437W_GPI_G3  (endoplasmic reticulum)

6043. YDR437W_GPI_C26 saturated acyl chain is transferred to the sn-2 position_Gup1p (YDR437W_GPIRIV_sec_Gup1p_complex)
   hexacosanoyl-CoA + YDR437W_GPI_G3 → H+ + CoA + YDR437W_GPI_G4  (endoplasmic reticulum)

6044. YDR437W GPI G6 ERAD sec Dsk2p Rad23p Uba1p complex (YDR437W_ERAD7C_sec_Dsk2p_Rad23p_Uba1p_complex)
   YDR437W_GPI_G6_misf_G6 → YDR437W_misfolding  (cytoplasm)

6045. YDR437W_degradation_misfolding_c
   YDR437W_misfolding → YDR437W_subunit  (cytoplasm)

6046. r_YDR437W_subunit_degradation
   154 H2O + 154 ATP + YDR437W_subunit → 154 H+ + 154 phosphate + 5 L-glutamate + 6 L-methionine + 5 L-alanine + 4 L-glutamine + 154 ADP + 11 L-aspartate + 6 L-glycine + 2 L-arginine + 3 L-asparagine + 9 L-serine + 2 L-cysteine + L-histidine + 11 L-isoleucine + 6 L-proline + 11 L-threonine + 3 L-tryptophan + 5 L-tyrosine + 18 L-leucine + 4 L-lysine + 4 L-phenylalanine + 4 L-valine  (cytoplasm)

6047. YDR437W_GPI_G6 Mature (YDR437W_Mature)
   YDR437W_GPI_G6 → YDR437W_GPI_G6_mature  (Golgi)

6048. YDR440W folding into n (YDR440W_folding_n)
   YDR440W_peptide → YDR440W_folding  (nucleus)

6049. YDR440W Misfolding (YDR440W_misfold_n)
   YDR440W_folding → YDR440W_misfolding  (nucleus)

6050. YDR440W Misfolding (YDR440W_degradation_misfolding_n)
   YDR440W_misfolding → YDR440W_subunit  (nucleus)

6051. YDR452W_degradation_misfolding_c
   YDR452W_misfolding → YDR452W_subunit  (cytoplasm)

6052. r_YDR452W_subunit_degradation
   848 H2O + 848 ATP + YDR452W_subunit → 848 H+ + 848 phosphate + 55 L-glutamate + 18 L-methionine + 26 L-alanine + 16 L-glutamine + 848 ADP + 49 L-aspartate + 32 L-glycine + 31 L-arginine + 38 L-asparagine + 41 L-serine + 5 L-cysteine + 13 L-histidine + 43 L-isoleucine + 31 L-proline + 30 L-threonine + 11 L-tryptophan + 27 L-tyrosine + 51 L-leucine + 64 L-lysine + 35 L-phenylalanine + 38 L-valine  (cytoplasm)

6053. YDR452W M8 GLNG Golgi N linked glycosylation I sec Och1p complex (YDR452W_GLNG_Golgi_N_linked_glycosylation_I_sec_Och1p_complex)
   3 GDP-alpha-D-mannose + YDR452W_M8 → 3 GDP + YDR452W_M8_GNG_G1  (Golgi)

6054. YDR452W M8 GLNG Golgi N linked glycosylation II sec MPOLI complex (YDR452W_GLNG_Golgi_N_linked_glycosylation_II_sec_MPOLI_complex)
   27 GDP-alpha-D-mannose + YDR452W_M8_GNG_G1 → 27 GDP + YDR452W_M8_GNG_G2  (Golgi)

6055. YDR452W M8 GLNG Golgi N linked glycosylation III sec MPoLII complex (YDR452W_GLNG_Golgi_N_linked_glycosylation_III_sec_MPoLII_complex)
   90 GDP-alpha-D-mannose + YDR452W_M8_GNG_G2 → 90 GDP + YDR452W_M8_GNG_G3  (Golgi)

6056. YDR452W M8 GLNG Golgi N linked glycosylation II sec Mnn1p Mnn2p Mnn5p complex (YDR452W_GLNG_Golgi_N_linked_glycosylation_II_sec_Mnn1p_Mnn2p_Mnn5p_complex)
   3 GDP-alpha-D-mannose + YDR452W_M8_GNG_G3 → 3 GDP + YDR452W_M8_GNG_G4  (Golgi)

6057. YDR452W_M8_GNG_G4 Mature (YDR452W_Mature)
   YDR452W_M8_GNG_G4 → YDR452W_M8_GNG_G4_mature  (Golgi)

6058. YDR453C_DSB_PDI_BIP_NEFS_complex Formation of folding complex with Kar2ATP and disulfide bond formation (YDR453C_DSB_sec_BIP_NEFS_complex)
   4.925 H2O + 4.925 ATP + YDR453C → 4.925 H+ + 4.925 phosphate + 4.925 ADP + YDR453C_Kar2ATPcplx  (endoplasmic reticulum)

6059. YDR453C DSB ERAD sec Dsk2p Rad23p Uba1p complex (YDR453C_ERAD7C_sec_Dsk2p_Rad23p_Uba1p_complex)
   YDR453C_DSB_misf_G6 → YDR453C_misfolding  (cytoplasm)

6060. YDR453C_degradation_misfolding_c
   YDR453C_misfolding → YDR453C_subunit  (cytoplasm)

6061. r_YDR453C_subunit_degradation
   254 H2O + 254 ATP + YDR453C_subunit → 254 H+ + 254 phosphate + 12 L-glutamate + 2 L-methionine + 17 L-alanine + 5 L-glutamine + 254 ADP + 12 L-aspartate + 14 L-glycine + 6 L-arginine + 10 L-asparagine + 10 L-serine + 2 L-cysteine + 2 L-histidine + 12 L-isoleucine + 11 L-proline + 9 L-threonine + 3 L-tryptophan + 5 L-tyrosine + 18 L-leucine + 18 L-lysine + 11 L-phenylalanine + 18 L-valine  (cytoplasm)

6062. YDR453C_DSB Mature (YDR453C_Mature)
   YDR453C_DSB → YDR453C_DSB_mature  (Golgi)

6063. YDR454C folding into n (YDR454C_folding_n)
   YDR454C_peptide → YDR454C_folding  (nucleus)

6064. YDR454C Misfolding (YDR454C_misfold_n)
   YDR454C_folding → YDR454C_misfolding  (nucleus)

6065. YDR454C Misfolding (YDR454C_degradation_misfolding_n)
   YDR454C_misfolding → YDR454C_subunit  (nucleus)

6066. YDR456W_degradation_misfolding_c
   YDR456W_misfolding → YDR456W_subunit  (cytoplasm)

6067. r_YDR456W_subunit_degradation
   795 H2O + 795 ATP + YDR456W_subunit → 795 H+ + 795 phosphate + 26 L-glutamate + 16 L-methionine + 34 L-alanine + 19 L-glutamine + 795 ADP + 33 L-aspartate + 38 L-glycine + 16 L-arginine + 34 L-asparagine + 59 L-serine + 7 L-cysteine + 8 L-histidine + 62 L-isoleucine + 28 L-proline + 36 L-threonine + 7 L-tryptophan + 23 L-tyrosine + 71 L-leucine + 15 L-lysine + 40 L-phenylalanine + 41 L-valine  (cytoplasm)

6068. YDR456W M8 GLNG Golgi N linked glycosylation I sec Och1p complex (YDR456W_GLNG_Golgi_N_linked_glycosylation_I_sec_Och1p_complex)
   4 GDP-alpha-D-mannose + YDR456W_M8 → 4 GDP + YDR456W_M8_GNG_G1  (Golgi)

6069. YDR456W M8 GLNG Golgi N linked glycosylation II sec MPOLI complex (YDR456W_GLNG_Golgi_N_linked_glycosylation_II_sec_MPOLI_complex)
   36 GDP-alpha-D-mannose + YDR456W_M8_GNG_G1 → 36 GDP + YDR456W_M8_GNG_G2  (Golgi)

6070. YDR456W M8 GLNG Golgi N linked glycosylation III sec MPoLII complex (YDR456W_GLNG_Golgi_N_linked_glycosylation_III_sec_MPoLII_complex)
   120 GDP-alpha-D-mannose + YDR456W_M8_GNG_G2 → 120 GDP + YDR456W_M8_GNG_G3  (Golgi)

6071. YDR456W M8 GLNG Golgi N linked glycosylation II sec Mnn1p Mnn2p Mnn5p complex (YDR456W_GLNG_Golgi_N_linked_glycosylation_II_sec_Mnn1p_Mnn2p_Mnn5p_complex)
   4 GDP-alpha-D-mannose + YDR456W_M8_GNG_G3 → 4 GDP + YDR456W_M8_GNG_G4  (Golgi)

6072. YDR456W_M8_GNG_G4 Mature (YDR456W_Mature)
   YDR456W_M8_GNG_G4 → YDR456W_M8_GNG_G4_mature  (Golgi)

6073. YDR481C_degradation_misfolding_c
   YDR481C_misfolding → YDR481C_subunit  (cytoplasm)

6074. r_YDR481C_subunit_degradation
   735 H2O + 735 ATP + YDR481C_subunit → 735 H+ + 735 phosphate + 36 L-glutamate + 8 L-methionine + 43 L-alanine + 20 L-glutamine + 735 ADP + 44 L-aspartate + 37 L-glycine + 24 L-arginine + 27 L-asparagine + 49 L-serine + 3 L-cysteine + 26 L-histidine + 25 L-isoleucine + 18 L-proline + 35 L-threonine + 5 L-tryptophan + 20 L-tyrosine + 54 L-leucine + 28 L-lysine + 25 L-phenylalanine + 40 L-valine  (cytoplasm)

6075. YDR481C M8 GLNG Golgi N linked glycosylation I sec Och1p complex (YDR481C_GLNG_Golgi_N_linked_glycosylation_I_sec_Och1p_complex)
   2 GDP-alpha-D-mannose + YDR481C_M8 → 2 GDP + YDR481C_M8_GNG_G1  (Golgi)

6076. YDR481C M8 GLNG Golgi N linked glycosylation II sec MPOLI complex (YDR481C_GLNG_Golgi_N_linked_glycosylation_II_sec_MPOLI_complex)
   18 GDP-alpha-D-mannose + YDR481C_M8_GNG_G1 → 18 GDP + YDR481C_M8_GNG_G2  (Golgi)

6077. YDR481C M8 GLNG Golgi N linked glycosylation III sec MPoLII complex (YDR481C_GLNG_Golgi_N_linked_glycosylation_III_sec_MPoLII_complex)
   60 GDP-alpha-D-mannose + YDR481C_M8_GNG_G2 → 60 GDP + YDR481C_M8_GNG_G3  (Golgi)

6078. YDR481C M8 GLNG Golgi N linked glycosylation II sec Mnn1p Mnn2p Mnn5p complex (YDR481C_GLNG_Golgi_N_linked_glycosylation_II_sec_Mnn1p_Mnn2p_Mnn5p_complex)
   2 GDP-alpha-D-mannose + YDR481C_M8_GNG_G3 → 2 GDP + YDR481C_M8_GNG_G4  (Golgi)

6079. YDR481C_M8_GNG_G4 Mature (YDR481C_Mature)
   YDR481C_M8_GNG_G4 → YDR481C_M8_GNG_G4_mature  (Golgi)

6080. YDR483W_degradation_misfolding_c
   YDR483W_misfolding → YDR483W_subunit  (cytoplasm)

6081. r_YDR483W_subunit_degradation
   547 H2O + 547 ATP + YDR483W_subunit → 547 H+ + 547 phosphate + 38 L-glutamate + 7 L-methionine + 29 L-alanine + 13 L-glutamine + 547 ADP + 26 L-aspartate + 17 L-glycine + 11 L-arginine + 27 L-asparagine + 33 L-serine + 8 L-cysteine + 10 L-histidine + 21 L-isoleucine + 20 L-proline + 19 L-threonine + 12 L-tryptophan + 28 L-tyrosine + 28 L-leucine + 35 L-lysine + 24 L-phenylalanine + 16 L-valine  (cytoplasm)

6082. YDR483W M8 GLNG Golgi N linked glycosylation I sec Och1p complex (YDR483W_GLNG_Golgi_N_linked_glycosylation_I_sec_Och1p_complex)
   GDP-alpha-D-mannose + YDR483W_M8 → GDP + YDR483W_M8_GNG_G1  (Golgi)

6083. YDR483W M8 GLNG Golgi N linked glycosylation II sec MPOLI complex (YDR483W_GLNG_Golgi_N_linked_glycosylation_II_sec_MPOLI_complex)
   9 GDP-alpha-D-mannose + YDR483W_M8_GNG_G1 → 9 GDP + YDR483W_M8_GNG_G2  (Golgi)

6084. YDR483W M8 GLNG Golgi N linked glycosylation III sec MPoLII complex (YDR483W_GLNG_Golgi_N_linked_glycosylation_III_sec_MPoLII_complex)
   30 GDP-alpha-D-mannose + YDR483W_M8_GNG_G2 → 30 GDP + YDR483W_M8_GNG_G3  (Golgi)

6085. YDR483W M8 GLNG Golgi N linked glycosylation II sec Mnn1p Mnn2p Mnn5p complex (YDR483W_GLNG_Golgi_N_linked_glycosylation_II_sec_Mnn1p_Mnn2p_Mnn5p_complex)
   GDP-alpha-D-mannose + YDR483W_M8_GNG_G3 → GDP + YDR483W_M8_GNG_G4  (Golgi)

6086. YDR483W_M8_GNG_G4 Mature (YDR483W_Mature)
   YDR483W_M8_GNG_G4 → YDR483W_M8_GNG_G4_mature  (Golgi)

6087. YDR487C folding into m (YDR487C_folding_m)
   YDR487C_peptide → YDR487C_folding  (mitochondrion)

6088. YDR487C Misfolding (YDR487C_misfold_m)
   YDR487C_folding → YDR487C_misfolding  (mitochondrion)

6089. YDR487C Misfolding (YDR487C_degradation_misfolding_m)
   YDR487C_misfolding → YDR487C_subunit  (mitochondrion)

6090. YDR497C_degradation_misfolding_c
   YDR497C_misfolding → YDR497C_subunit  (cytoplasm)

6091. r_YDR497C_subunit_degradation
   759 H2O + 759 ATP + YDR497C_subunit → 759 H+ + 759 phosphate + 27 L-glutamate + 14 L-methionine + 44 L-alanine + 20 L-glutamine + 759 ADP + 20 L-aspartate + 51 L-glycine + 19 L-arginine + 21 L-asparagine + 49 L-serine + 9 L-cysteine + 8 L-histidine + 60 L-isoleucine + 19 L-proline + 44 L-threonine + 8 L-tryptophan + 15 L-tyrosine + 53 L-leucine + 24 L-lysine + 37 L-phenylalanine + 43 L-valine  (cytoplasm)

6092. YDR497C M8 GLNG Golgi N linked glycosylation I sec Och1p complex (YDR497C_GLNG_Golgi_N_linked_glycosylation_I_sec_Och1p_complex)
   GDP-alpha-D-mannose + YDR497C_M8 → GDP + YDR497C_M8_GNG_G1  (Golgi)

6093. YDR497C M8 GLNG Golgi N linked glycosylation II sec MPOLI complex (YDR497C_GLNG_Golgi_N_linked_glycosylation_II_sec_MPOLI_complex)
   9 GDP-alpha-D-mannose + YDR497C_M8_GNG_G1 → 9 GDP + YDR497C_M8_GNG_G2  (Golgi)

6094. YDR497C M8 GLNG Golgi N linked glycosylation III sec MPoLII complex (YDR497C_GLNG_Golgi_N_linked_glycosylation_III_sec_MPoLII_complex)
   30 GDP-alpha-D-mannose + YDR497C_M8_GNG_G2 → 30 GDP + YDR497C_M8_GNG_G3  (Golgi)

6095. YDR497C M8 GLNG Golgi N linked glycosylation II sec Mnn1p Mnn2p Mnn5p complex (YDR497C_GLNG_Golgi_N_linked_glycosylation_II_sec_Mnn1p_Mnn2p_Mnn5p_complex)
   GDP-alpha-D-mannose + YDR497C_M8_GNG_G3 → GDP + YDR497C_M8_GNG_G4  (Golgi)

6096. YDR497C_M8_GNG_G4 Mature (YDR497C_Mature)
   YDR497C_M8_GNG_G4 → YDR497C_M8_GNG_G4_mature  (Golgi)

6097. YDR503C ERAD misfold sec Kar2p complex (YDR503C_misfold_ERAD_sec_Kar2p_complex)
   7 H2O + 7 ATP + YDR503C → 7 H+ + 7 phosphate + 7 ADP + YDR503C_misf  (endoplasmic reticulum)

6098. YDR503C_ERAD2B
   YDR503C_misf → YDR503C_misf_G1  (endoplasmic reticulum)

6099. YDR503C_ER no real function3 (YDR503C_ERAD3B)
   YDR503C_misf_G1 → YDR503C_misf_G2  (endoplasmic reticulum)

6100. YDR503C_ER no real function4 (YDR503C_ERAD4B)
   YDR503C_misf_G2 → YDR503C_misf_G3  (endoplasmic reticulum)

6101. YDR503C_GPImisfoldII (YDR503C_ERAD5B)
   YDR503C_misf_G3 → YDR503C_misf_G4  (endoplasmic reticulum)

6102. YDR503C_Survaliancecplx formation of misfoled protein_Yos9p_Hrd3p_Hrd1p_Usa1p_Der1p (YDR503C_ERADL_sec_Cue1p_Ubc6p_Ubc7p_Yos9p_Hrd1p_Hrd3p_Der1p_Usa1p_complex)
   YDR503C_misf_G4 → YDR503C_misf_G5  (endoplasmic reticulum)

6103. YDR503C_cycle_accumulation
   YDR503C_misf → YDR503C_misf2  (endoplasmic reticulum)

6104. YDR503C cycle accumulation sec acc kar2p complex (YDR503C_cycle_accumulation_sec_acc_Kar2p_complex)
   70 H2O + 70 ATP + YDR503C_misf2 → 70 H+ + 70 phosphate + 70 ADP + YDR503C_misfolding_acc  (endoplasmic reticulum)

6105. YDR503C ERAD sec Dsk2p Rad23p Uba1p complex (YDR503C_ERAD7C_sec_Dsk2p_Rad23p_Uba1p_complex)
   YDR503C_misf_G6 → YDR503C_misfolding  (cytoplasm)

6106. YDR503C_degradation_misfolding_c
   YDR503C_misfolding → YDR503C_subunit  (cytoplasm)

6107. r_YDR503C_subunit_degradation
   328 H2O + 328 ATP + YDR503C_subunit → 328 H+ + 328 phosphate + 6 L-glutamate + 9 L-methionine + 7 L-alanine + 4 L-glutamine + 328 ADP + 15 L-aspartate + 12 L-glycine + 14 L-arginine + 10 L-asparagine + 23 L-serine + 10 L-cysteine + 6 L-histidine + 22 L-isoleucine + 11 L-proline + 13 L-threonine + 7 L-tryptophan + 6 L-tyrosine + 33 L-leucine + 12 L-lysine + 13 L-phenylalanine + 21 L-valine  (cytoplasm)

6108. YDR503C_COPII_TransM_ERGL1B_sec_Sec12p_Sar1p_Sec23p_Sec24p_Bet1p_Bos1p_complex Pre budding complex forming for soluble proteins (YDR503C_COPII_TransM_ERGL1B_sec_Sec12p_Sar1p_Sec23p_Sec24p_Bet1p_Bos1p_complex)
   H2O + GTP + YDR503C → H+ + phosphate + GDP + YDR503C_COP_coated  (endoplasmic reticulum)

6109. YDR503C Mature (YDR503C_Mature)
   YDR503C → YDR503C_mature  (Golgi)

6110. YDR508C folding into m (YDR508C_folding_m)
   YDR508C_peptide → YDR508C_folding  (mitochondrion)

6111. YDR508C Misfolding (YDR508C_misfold_m)
   YDR508C_folding → YDR508C_misfolding  (mitochondrion)

6112. YDR508C Misfolding (YDR508C_degradation_misfolding_m)
   YDR508C_misfolding → YDR508C_subunit  (mitochondrion)

6113. YDR513W_DSB_PDI_BIP_NEFS_complex Formation of folding complex with Kar2ATP and disulfide bond formation (YDR513W_DSB_sec_BIP_NEFS_complex)
   3.6 H2O + 3.6 ATP + YDR513W → 3.6 H+ + 3.6 phosphate + 3.6 ADP + YDR513W_Kar2ATPcplx  (endoplasmic reticulum)